Pathway: Lysine biosynthesis - Staphylococcus aureus subsp. aureus COL (MRSA)
KEGG pathway sac00300
Organism: Staphylococcus aureus subsp. aureus COL (MRSA) (Prokaryotes > Bacteria > Bacilli > Staphylococcus)
Genes are placed on KEGG's reference pathway by orthology. The organism may not use every step.
Class: Metabolism > Amino acid metabolism

Lysine biosynthesis, acetyl-DAP pathway, aspartate => lysine (module M00525, partly present)
1) L-Aspartate => 4-Phospho-L-aspartate. ATP + L-Aspartate <=> ADP + 4-Phospho-L-aspartate (R00480, EC 2.7.2.4). Catalysed by aspartate kinase: SACOL1360, lysC (SACOL1428).
2) 4-Phospho-L-aspartate => L-Aspartate 4-semialdehyde. L-Aspartate 4-semialdehyde + Orthophosphate + NADP+ <=> 4-Phospho-L-aspartate + NADPH + H+ (R02291, EC 1.2.1.11). Catalysed by aspartate-semialdehyde dehydrogenase: asd (SACOL1429).
3) L-Aspartate 4-semialdehyde => (2S,4S)-4-Hydroxy-2,3,4,5-tetrahydrodipicolinate. L-Aspartate 4-semialdehyde + Pyruvate <=> (2S,4S)-4-Hydroxy-2,3,4,5-tetrahydrodipicolinate + H2O (R10147, EC 4.3.3.7). Catalysed by 4-hydroxy-tetrahydrodipicolinate synthase: dapA (SACOL1430).
4) (2S,4S)-4-Hydroxy-2,3,4,5-tetrahydrodipicolinate => 2,3,4,5-Tetrahydrodipicolinate. 2,3,4,5-Tetrahydrodipicolinate + NAD+ + H2O <=> (2S,4S)-4-Hydroxy-2,3,4,5-tetrahydrodipicolinate + NADH + H+ (R04198, EC 1.17.1.8). Catalysed by 4-hydroxy-tetrahydrodipicolinate reductase: dapB (SACOL1431). Alternatively: 2,3,4,5-Tetrahydrodipicolinate + NADP+ + H2O <=> (2S,4S)-4-Hydroxy-2,3,4,5-tetrahydrodipicolinate + NADPH + H+ (R04199, EC 1.17.1.8). Catalysed by 4-hydroxy-tetrahydrodipicolinate reductase: dapB.
5) 2,3,4,5-Tetrahydrodipicolinate => N-Acetyl-L-2-amino-6-oxopimelate. 2,3,4,5-Tetrahydrodipicolinate + Acetyl-CoA + H2O <=> N-Acetyl-L-2-amino-6-oxopimelate + CoA (R04364, EC 2.3.1.89). Catalysed by tetrahydrodipicolinate N-acetyltransferase: dapD (SACOL1432).
6) N-Acetyl-L-2-amino-6-oxopimelate => N6-Acetyl-LL-2,6-diaminoheptanedioate. N6-Acetyl-LL-2,6-diaminoheptanedioate + 2-Oxoglutarate <=> N-Acetyl-L-2-amino-6-oxopimelate + L-Glutamate (R04467, EC 2.6.1.-). Catalysed by aminotransferase: SACOL1058.
7) N6-Acetyl-LL-2,6-diaminoheptanedioate <=> LL-2,6-Diaminoheptanedioate. Reaction R02733. No gene is listed for this step.
8) LL-2,6-Diaminoheptanedioate <=> meso-2,6-Diaminoheptanedioate. Reaction R02735. No gene is listed for this step.
9) meso-2,6-Diaminoheptanedioate => L-Lysine. meso-2,6-Diaminoheptanedioate <=> L-Lysine + CO2 (R00451, EC 4.1.1.20). Catalysed by diaminopimelate decarboxylase: lysA (SACOL1435).

Further reactions
N-Succinyl-LL-2,6-diaminoheptanedioate => LL-2,6-Diaminoheptanedioate. N-Succinyl-LL-2,6-diaminoheptanedioate + H2O <=> Succinate + LL-2,6-Diaminoheptanedioate (R02734, EC 3.5.1.18). Catalysed by succinyl-diaminopimelate desuccinylase: SACOL1801.
UDP-N-acetylmuramoyl-L-alanyl-gamma-D-glutamyl-meso-2,6-diaminopimelate => UDP-N-acetylmuramoyl-L-alanyl-D-glutamyl-6-carboxy-L-lysyl-D-alanyl-D-alanine. ATP + UDP-N-acetylmuramoyl-L-alanyl-gamma-D-glutamyl-meso-2,6-diaminopimelate + D-Alanyl-D-alanine <=> ADP + Orthophosphate + UDP-N-acetylmuramoyl-L-alanyl-D-glutamyl-6-carboxy-L-lysyl-D-alanyl-D-alanine (R04617, EC 6.3.2.10). Catalysed by UDP-N-acetylmuramoyl-tripeptide--D-alanyl-D-alanine ligase: murF (SACOL2073).
L-Homoserine <=> L-Aspartate 4-semialdehyde. L-Homoserine + NAD+ <=> L-Aspartate 4-semialdehyde + NADH + H+ (R01773, EC 1.1.1.3). Catalysed by homoserine dehydrogenase: hom (SACOL1362).
L-Homoserine <=> L-Aspartate 4-semialdehyde. L-Homoserine + NADP+ <=> L-Aspartate 4-semialdehyde + NADPH + H+ (R01775, EC 1.1.1.3). Catalysed by homoserine dehydrogenase: hom.
